One subsystem of 1950536.0 (lanl/friendlyNets), a genome-scale metabolic model of Bacteroidales bacterium UBA4070: 11 reactions and 15 genes.
The model file names no subsystems; reactions are grouped by the subsystem or pathway that their identifiers have in BiGG, VMH, KEGG or MetaCyc, so a group may be only a fragment of its pathway.

reaction | equation | compartment | EC | gene rule | PMID
ATP:D-ribose 5-phosphotransferase | ATP + D-Ribose -> ADP + H+ + ribose-5-phosphate | cytosol | 2.7.1.15 | MDA3822277.1 or MDA3821414.1 or MDA3822548.1 | -
Sedoheptulose-7-phosphate:D-glyceraldehyde-3-phosphate glycolaldehyde transferase | Glyceraldehyde3-phosphate + Sedoheptulose7-phosphate <-> ribose-5-phosphate + D-Xylulose5-phosphate | cytosol | 2.2.1.1 | MDA3821252.1 or MDA3823165.1 or MDA3824085.1 | -
ATP:D-ribose-5-phosphate diphosphotransferase | ATP + ribose-5-phosphate -> AMP + H+ + PRPP | cytosol | 2.7.6.1 | - | -
D-Ribulose-5-phosphate 3-epimerase | D-Ribulose5-phosphate <-> D-Xylulose5-phosphate | cytosol | 5.1.3.1 | MDA3821562.1 | -
D-Xylulose 5-phosphate D-glyceraldehyde-3-phosphate-lyase (adding phosphate; acetyl-phosphate-forming) | Phosphate + D-Xylulose5-phosphate -> H2O + Glyceraldehyde3-phosphate + Acetylphosphate | cytosol | 4.1.2.22, 4.1.2.9 | MDA3823457.1 | -
2-dehydro-3-deoxy-D-gluconate-6-phosphate D-glyceraldehyde-3-phosphate-lyase | 2-Keto-3-deoxy-6-phosphogluconate <-> Pyruvate + Glyceraldehyde3-phosphate | cytosol | 4.1.2.-, 4.1.2.14 | MDA3822013.1 | -
sedoheptulose-7-phosphate:D-glyceraldehyde-3-phosphate glyceronetransferase | Glyceraldehyde3-phosphate + Sedoheptulose7-phosphate <-> D-fructose-6-phosphate + D-Erythrose4-phosphate | cytosol | 2.2.1.2 | MDA3824284.1 or MDA3822174.1 | -
ATP:2-dehydro-3-deoxy-D-gluconate 6-phosphotransferase | ATP + 2-keto-3-deoxygluconate -> ADP + H+ + 2-Keto-3-deoxy-6-phosphogluconate | cytosol | 2.7.1.178, 2.7.1.45 | MDA3823051.1 | -
6-Phospho-D-glucono-1,5-lactone lactonohydrolase | 6-phospho-D-glucono-1-5-lactone + H2O -> 6-Phospho-D-gluconate + H+ | cytosol | 3.1.1.31 | MDA3822102.1 or MDA3822135.1 | -
Deoxyribokinase | deoxyribose-5-phosphate + ADP + H+ <-> ATP + Thyminose | cytosol | 2.7.1.15 | MDA3822277.1 or MDA3821414.1 or MDA3822548.1 | -
D-Glucono-1,5-lactone lactonohydrolase | Gluconolactone + H2O -> H+ + GLCN | cytosol | 3.1.1.17 | MDA3822321.1 | -

Genes: MDA3822013.1, MDA3822277.1, MDA3821414.1, MDA3822548.1, MDA3823051.1, MDA3821562.1, MDA3822102.1, MDA3822135.1, MDA3824284.1, MDA3822174.1, MDA3823457.1, MDA3821252.1, MDA3823165.1, MDA3824085.1, MDA3822321.1

Subsystem: Pentose phosphate pathway